Central Metabolism in Mycobacterium rhodesiae JS60
Subsystem of EMBL GEMs Mycobacterium rhodesiae JS60, a genome-scale metabolic model of Mycobacterium rhodesiae JS60. It holds 5 reactions and 8 genes.
The model file names no subsystems; reactions are grouped by the subsystem or pathway that their identifiers have in BiGG, VMH, KEGG or MetaCyc, so a group may be only a fragment of its pathway.

1. Glycerol-3-phosphate dehydrogenase (FAD) (G3PD), EC 1.1.99.5
   FAD + Glycerol 3-phosphate => Dihydroxyacetone phosphate + FADH2  (cytosol)
   Genes: WP_005143764.1

2. Isobutyryl-CoA mutase (IBTMr), EC 5.4.99.13
   Butanoyl-CoA <=> Isobutyryl-CoA  (cytosol)
   Genes: WP_005145666.1 and WP_005145667.1

3. Inositol 2-dehydrogenase (INS2D), EC 1.1.1.18
   Myo-Inositol + NAD+ => H+ + NADH + 2-Inosose  (cytosol)
   Genes: WP_005145063.1 or WP_005145102.1 or WP_005146563.1

4. 3-oxoacid CoA-transferase (Succinyl-CoA: acetoacetate) (OCOAT1), EC 2.8.3.5
   Acetoacetate + Succinyl-CoA => Acetoacetyl-CoA + Succinate  (cytosol)
   Genes: WP_081479004.1

5. Pyruvate,phosphate dikinase. (PPDK), EC 2.7.9.1
   ATP + Phosphate + Pyruvate => AMP + H+ + Phosphoenolpyruvate + Diphosphate  (cytosol)
   Genes: WP_081478911.1